Carnobacterium_maltaromaticum_S47_bc42_testmultiplegenomes (TheMEMOLab/SalmonMicrobialGenomeAtlas_SMGA): Lysine biosynthesis
Organism: Carnobacterium maltaromaticum
13 reactions and 15 genes.
The model file names no subsystems; reactions are grouped by the subsystem or pathway that their identifiers have in BiGG, VMH, KEGG or MetaCyc, so a group may be only a fragment of its pathway.

1. N6 Acetyl LL 2 6 diaminoheptanedioate amidohydrolase (R_rxn01972), EC 3.5.1.47
   H2O + N6-Acetyl-LL-2,6-diaminoheptanedioate ⇌ Acetate + LL-2,6-Diaminoheptanedioate  (cytosol)
   Genes: Carnobacterium_maltaromaticum_S47_bc42__testmultiplegenomes.RAST.CDS.2525

2. N Succinyl LL 2 6 diaminoheptanedioate amidohydrolase (R_rxn01973), EC 3.5.1.18
   H2O + N-Succinyl-LL-2,6-diaminoheptanedioate ⇌ LL-2,6-Diaminoheptanedioate + Succinate  (cytosol)
   Genes: Carnobacterium_maltaromaticum_S47_bc42__testmultiplegenomes.RAST.CDS.1278 or Carnobacterium_maltaromaticum_S47_bc42__testmultiplegenomes.RAST.CDS.548 or Carnobacterium_maltaromaticum_S47_bc42__testmultiplegenomes.RAST.CDS.3246 or Carnobacterium_maltaromaticum_S47_bc42__testmultiplegenomes.RAST.CDS.1277

3. LL 2 6 Diaminoheptanedioate 2 epimerase (R_rxn01974), EC 5.1.1.7
   LL-2,6-Diaminoheptanedioate ⇌ 26dap_M  (cytosol)
   Genes: Carnobacterium_maltaromaticum_S47_bc42__testmultiplegenomes.RAST.CDS.1414

4. meso 2 6 diaminoheptanedioate carboxy lyase L lysine forming (R_rxn00313), EC 4.1.1.20
   H+ + 26dap_M → CO2 + L-Lysine  (cytosol)
   Genes: Carnobacterium_maltaromaticum_S47_bc42__testmultiplegenomes.RAST.CDS.1773

5. UDP N acetylmuramoyl L alanyl D glutamate L meso 2 6 diaminoheptanedioate gamma ligase ADP forming (R_rxn02011), EC 6.3.2.13
   ATP + 26dap_M + UDP-N-acetylmuramoyl-L-alanyl-D-glutamate → ADP + Phosphate + H+ + UDP-N-acetylmuramoyl-L-alanyl-D-gamma-glutamyl-meso-2,6-diaminopimelate  (cytosol)
   Genes: Carnobacterium_maltaromaticum_S47_bc42__testmultiplegenomes.RAST.CDS.241 or Carnobacterium_maltaromaticum_S47_bc42__testmultiplegenomes.RAST.CDS.1397

6. UDP N acetylmuramoyl L alanyl D glutamyl meso 2 6 diaminoheptanedioate D alanyl D alanine ligaseADP forming (R_rxn03164), EC 6.3.2.10, 6.3.2.15
   ATP + D-Alanyl-D-alanine + UDP-N-acetylmuramoyl-L-alanyl-D-gamma-glutamyl-meso-2,6-diaminopimelate → ADP + Phosphate + H+ + UDP-N-acetylmuramoyl-L-alanyl-D-glutamyl-meso-2,6-diaminopimeloyl-D-alanyl-D-alanine  (cytosol)
   Genes: Carnobacterium_maltaromaticum_S47_bc42__testmultiplegenomes.RAST.CDS.718

7. R04336 (R_rxn03012), EC 3.5.99.-
   l2a6o → H2O + H+ + 2,3,4,5-Tetrahydrodipicolinate  (cytosol)
   Genes: unknown gene

8. 2 3 4 5 Tetrahydrodipicolinate NADP plus oxidoreductase (R_rxn02929), EC 1.3.1.26
   Nicotinamide adenine dinucleotide phosphate + 2,3,4,5-Tetrahydrodipicolinate ⇌ H+ + Nicotinamide adenine dinucleotide phosphate - reduced + 2,3-Dihydrodipicolinate  (cytosol)
   Genes: Carnobacterium_maltaromaticum_S47_bc42__testmultiplegenomes.RAST.CDS.1795

9. 2 3 4 5 tetrahydrodipicolinate NAD plus 4 oxidoreductase (R_rxn39451), EC 1.17.1.8
   H2O + Nicotinamide adenine dinucleotide + 2,3,4,5-Tetrahydrodipicolinate ⇌ H+ + Nicotinamide adenine dinucleotide - reduced + 2,3-Dihydrodipicolinate  (cytosol)
   Genes: Carnobacterium_maltaromaticum_S47_bc42__testmultiplegenomes.RAST.CDS.1795

10. 2 3 4 5 tetrahydrodipicolinate NADP plus 4 oxidoreductase (R_rxn39452)
   H2O + Nicotinamide adenine dinucleotide phosphate + 2,3,4,5-Tetrahydrodipicolinate ⇌ H+ + Nicotinamide adenine dinucleotide phosphate - reduced + 2,3-Dihydrodipicolinate  (cytosol)
   Genes: Carnobacterium_maltaromaticum_S47_bc42__testmultiplegenomes.RAST.CDS.1795

11. L aspartate 4 semialdehyde hydro lyase adding pyruvate and cyclizing 2S 4S 4 hydroxy 2 3 4 5 tetrahydrodipicolinate forming (R_rxn40037), EC 4.3.3.7
   Pyruvate + L-Aspartate 4-semialdehyde ⇌ H2O + H+ + 2,3-Dihydrodipicolinate  (cytosol)
   Genes: Carnobacterium_maltaromaticum_S47_bc42__testmultiplegenomes.RAST.CDS.1652

12. Acetyl CoA L 2 3 4 5 tetrahydrodipicolinate N2 acetyltransferase (R_rxn03030), EC 2.3.1.89
   H2O + Acetyl-CoA + 2,3,4,5-Tetrahydrodipicolinate → Coenzyme A + N Acetyl L 2 amino 6 oxopimelate  (cytosol)
   Genes: Carnobacterium_maltaromaticum_S47_bc42__testmultiplegenomes.RAST.CDS.2527

13. R04467 (R_rxn03086), EC 2.6.1.-
   2-Oxoglutarate + N6-Acetyl-LL-2,6-diaminoheptanedioate ⇌ L-Glutamate + N Acetyl L 2 amino 6 oxopimelate  (cytosol)
   Genes: Carnobacterium_maltaromaticum_S47_bc42__testmultiplegenomes.RAST.CDS.2687 or Carnobacterium_maltaromaticum_S47_bc42__testmultiplegenomes.RAST.CDS.2686